One subsystem of AGORA2 Staphylococcus aureus M0822, a genome-scale metabolic model of Staphylococcus aureus M0822, version 2.01: 4 reactions and 3 genes.

1. 5-aminosalicylic acid acetylation
   5-Aminosalicylic Acid (Mesalamine) [extracellular space] + Acetyl-CoA [cytosol] => N-Acetyl-5-Aminosalicylic Acid [extracellular space] + CoA [cytosol]
   Genes: 1213727.3.2618_49.peg

2. Glycerone Phosphate Phosphohydrolase (Fostamatinib)
   O2 [extracellular space] + R788 (Fostamatinib) [extracellular space] => CO2 [extracellular space] + H+ [cytosol] + phosphate [cytosol] + R406 [extracellular space]
   Genes: 1213727.3.2546.peg

3. Cytidine Deaminase (Gemcitabine)
   Gemcitabine + H2O + H+ => 2,2-Difluorodeoxyuridine + Ammonium  (cytosol)
   Genes: 1213727.3.1439.peg

4. 5-aminosalicylic acid acetylation
   Acetyl-CoA [cytosol] + Isoniazid [extracellular space] <=> N-Acetylisoniazid [extracellular space] + CoA [cytosol]
   Genes: 1213727.3.2618_49.peg

Genes: 1213727.3.2618_49.peg, 1213727.3.2546.peg, 1213727.3.1439.peg

Subsystem: Drug metabolism